Pathway: Benzoate degradation - Glaesserella parasuis ZJ0906
KEGG pathway hpaz00362
Organism: Glaesserella parasuis ZJ0906 (Prokaryotes > Bacteria > other Gammaproteobacteria > Glaesserella)
The steps and any description are KEGG's general ones. This genome's genes are matched to them by orthology.
Class: Metabolism > Xenobiotics biodegradation and metabolism

## Reactions
* Cyclohexane-1-carboxylate => trans-4-Hydroxycyclohexanecarboxylate. Cyclohexane-1-carboxylate + 2 Reduced ferredoxin + Oxygen + 2 H+ <=> trans-4-Hydroxycyclohexanecarboxylate + 2 Oxidized ferredoxin + H2O (R13327, EC 1.14.15.40). Catalysed by ferredoxin, 2Fe-2S: K756_06820.
* 3-Oxoadipyl-CoA => Succinyl-CoA + Acetyl-CoA. Succinyl-CoA + Acetyl-CoA <=> CoA + 3-Oxoadipyl-CoA (R00829, EC 2.3.1.16). Catalysed by acetyl-CoA acyltransferase: K756_05960.
* 3-Hydroxypimeloyl-CoA => 3-Oxopimeloyl-CoA. 3-Hydroxypimeloyl-CoA + NAD+ <=> 3-Oxopimeloyl-CoA + NADH + H+ (R05305, EC 1.1.1.35). Catalysed by 3-hydroxyacyl-CoA dehydrogenase / enoyl-CoA hydratase / 3-hydroxybutyryl-CoA epimerase: K756_05955.
* 3-Oxopimeloyl-CoA => Glutaryl-CoA. 3-Oxopimeloyl-CoA + CoA <=> Glutaryl-CoA + Acetyl-CoA (R05586, EC 2.3.1.16). Catalysed by acetyl-CoA acyltransferase: K756_05960.
* Crotonoyl-CoA => (S)-3-Hydroxybutanoyl-CoA. (S)-3-Hydroxybutanoyl-CoA <=> Crotonoyl-CoA + H2O (R03026, EC 4.2.1.17). Catalysed by 3-hydroxyacyl-CoA dehydrogenase / enoyl-CoA hydratase / 3-hydroxybutyryl-CoA epimerase: K756_05955.
* Acetoacetyl-CoA => Acetyl-CoA. 2 Acetyl-CoA <=> CoA + Acetoacetyl-CoA (R00238, EC 2.3.1.16). Catalysed by acetyl-CoA acyltransferase: K756_05960.
* Glutaconyl-1-CoA => Crotonoyl-CoA. Glutaconyl-1-CoA <=> Crotonoyl-CoA + CO2 (R03028, EC 1.3.8.6, 7.2.4.5). Catalysed by carboxybiotin decarboxylase: K756_01235.
